iJO1366_heterologous (zakandrewking/hindsight): Transport, Inner Membrane (part 1 of 2)
Organism: Escherichia coli str. K-12 substr. MG1655
332 reactions and 248 genes.

1. 1,2 diacylglycerol transport via flipping (periplasm to cytoplasm, n-C12:0) (12DGR120tipp)
   1,2-Diacyl-sn-glycerol (didodecanoyl, n-C12:0) [periplasm] → 1,2-Diacyl-sn-glycerol (didodecanoyl, n-C12:0) [cytosol]

2. 1,2 diacylglycerol transport via flipping (periplasm to cytoplasm, n-C14:0) (12DGR140tipp)
   1,2-Diacyl-sn-glycerol (ditetradecanoyl, n-C14:0) [periplasm] → 1,2-Diacyl-sn-glycerol (ditetradecanoyl, n-C14:0) [cytosol]

3. 1,2 diacylglycerol transport via flipping (periplasm to cytoplasm, n-C14:1) (12DGR141tipp)
   1,2-Diacyl-sn-glycerol (ditetradec-7-enoyl, n-C14:1) [periplasm] → 1,2-Diacyl-sn-glycerol (ditetradec-7-enoyl, n-C14:1) [cytosol]

4. 1,2 diacylglycerol transport via flipping (periplasm to cytoplasm, n-C16:0) (12DGR160tipp)
   1,2-Diacyl-sn-glycerol (dihexadecanoyl, n-C16:0) [periplasm] → 1,2-Diacyl-sn-glycerol (dihexadecanoyl, n-C16:0) [cytosol]

5. 1,2 diacylglycerol transport via flipping (periplasm to cytoplasm, n-C16:1) (12DGR161tipp)
   1,2-Diacyl-sn-glycerol (dihexadec-9-enoyl, n-C16:1) [periplasm] → 1,2-Diacyl-sn-glycerol (dihexadec-9-enoyl, n-C16:1) [cytosol]

6. 1,2 diacylglycerol transport via flipping (periplasm to cytoplasm, n-C18:0) (12DGR180tipp)
   1,2-Diacyl-sn-glycerol (dioctadecanoyl, n-C18:0) [periplasm] → 1,2-Diacyl-sn-glycerol (dioctadecanoyl, n-C18:0) [cytosol]

7. 1,2 diacylglycerol transport via flipping (periplasm to cytoplasm, n-C18:1) (12DGR181tipp)
   1,2-Diacyl-sn-glycerol (dioctadec-11-enoyl, n-C18:1) [periplasm] → 1,2-Diacyl-sn-glycerol (dioctadec-11-enoyl, n-C18:1) [cytosol]

8. (R)-Propane-1,2-diol facilitated transport (periplasm) (12PPDRtpp)
   (R)-Propane-1,2-diol [periplasm] ⇌ (R)-Propane-1,2-diol [cytosol]

9. (S)-Propane-1,2-diol facilitated transport (periplasm) (12PPDStpp)
   (S)-Propane-1,2-diol [periplasm] ⇌ (S)-Propane-1,2-diol [cytosol]

10. 1,4-alpha-D-glucan transport via ABC system (periplasm) (14GLUCANabcpp)
   1,4-alpha-D-glucan [periplasm] + H2O [cytosol] + ATP [cytosol] → 1,4-alpha-D-glucan [cytosol] + H+ [cytosol] + ADP [cytosol] + Phosphate [cytosol]
   Genes: malE and malF and malG and malK

11. 2,3-diaminopropionate transport in via proton symport (23DAPPAt2pp)
   H+ [periplasm] + 2,3-diaminopropionate [periplasm] → 2,3-diaminopropionate [cytosol] + H+ [cytosol]

12. 2-Acyl-sn-glycero-3-phosphatidate (n-C12:0) transporter via facilitated diffusion (periplasm) (2AGPA120tipp)
   2-dodecanoyl-sn-glycerol 3-phosphate [periplasm] → 2-dodecanoyl-sn-glycerol 3-phosphate [cytosol]
   Genes: lplT

13. 2-Acyl-sn-glycero-3-phosphatidate (n-C14:0) transporter via facilitated diffusion (periplasm) (2AGPA140tipp)
   2-tetradecanoyl-sn-glycerol 3-phosphate [periplasm] → 2-tetradecanoyl-sn-glycerol 3-phosphate [cytosol]
   Genes: lplT

14. 2-Acyl-sn-glycero-3-phosphatidate (n-C14:1) transporter via facilitated diffusion (periplasm) (2AGPA141tipp)
   2-tetradec-7-enoyl-sn-glycerol 3-phosphate [periplasm] → 2-tetradec-7-enoyl-sn-glycerol 3-phosphate [cytosol]
   Genes: lplT

15. 2-Acyl-sn-glycero-3-phosphatidate (n-C16:0) transporter via facilitated diffusion (periplasm) (2AGPA160tipp)
   2-hexadecanoyl-sn-glycerol 3-phosphate [periplasm] → 2-hexadecanoyl-sn-glycerol 3-phosphate [cytosol]
   Genes: lplT

16. 2-Acyl-sn-glycero-3-phosphatidate (n-C16:1) transporter via facilitated diffusion (periplasm) (2AGPA161tipp)
   2-hexadec-9-enoyl-sn-glycerol 3-phosphate [periplasm] → 2-hexadec-9-enoyl-sn-glycerol 3-phosphate [cytosol]
   Genes: lplT

17. 2-Acyl-sn-glycero-3-phosphatidate (n-C18:0) transporter via facilitated diffusion (periplasm) (2AGPA180tipp)
   2-octadecanoyl-sn-glycerol 3-phosphate [periplasm] → 2-octadecanoyl-sn-glycerol 3-phosphate [cytosol]
   Genes: lplT

18. 2-Acyl-sn-glycero-3-phosphatidate (n-C18:1) transporter via facilitated diffusion (periplasm) (2AGPA181tipp)
   2-octadec-11-enoyl-sn-glycerol 3-phosphate [periplasm] → 2-octadec-11-enoyl-sn-glycerol 3-phosphate [cytosol]
   Genes: lplT

19. 2-Acyl-sn-glycero-3-phosphoethanolamine (n-C12:0) transporter via facilitated diffusion (periplasm) (2AGPE120tipp)
   2-Acyl-sn-glycero-3-phosphoethanolamine (n-C12:0) [periplasm] → 2-Acyl-sn-glycero-3-phosphoethanolamine (n-C12:0) [cytosol]
   Genes: lplT

20. 2-Acyl-sn-glycero-3-phosphoethanolamine (n-C14:0) transporter via facilitated diffusion (periplasm) (2AGPE140tipp)
   2-Acyl-sn-glycero-3-phosphoethanolamine (n-C14:0) [periplasm] → 2-Acyl-sn-glycero-3-phosphoethanolamine (n-C14:0) [cytosol]
   Genes: lplT

21. 2-Acyl-sn-glycero-3-phosphoethanolamine (n-C14:1) transporter via facilitated diffusion (periplasm) (2AGPE141tipp)
   2-Acyl-sn-glycero-3-phosphoethanolamine (n-C14:1) [periplasm] → 2-Acyl-sn-glycero-3-phosphoethanolamine (n-C14:1) [cytosol]
   Genes: lplT

22. 2-Acyl-sn-glycero-3-phosphoethanolamine (n-C16:0) transporter via facilitated diffusion (periplasm) (2AGPE160tipp)
   2-Acyl-sn-glycero-3-phosphoethanolamine (n-C16:0) [periplasm] → 2-Acyl-sn-glycero-3-phosphoethanolamine (n-C16:0) [cytosol]
   Genes: lplT

23. 2-Acyl-sn-glycero-3-phosphoethanolamine (n-C16:1) transporter via facilitated diffusion (periplasm) (2AGPE161tipp)
   2-Acyl-sn-glycero-3-phosphoethanolamine (n-C16:1) [periplasm] → 2-Acyl-sn-glycero-3-phosphoethanolamine (n-C16:1) [cytosol]
   Genes: lplT

24. 2-Acyl-sn-glycero-3-phosphoethanolamine (n-C18:0) transporter via facilitated diffusion (periplasm) (2AGPE180tipp)
   2-Acyl-sn-glycero-3-phosphoethanolamine (n-C18:0) [periplasm] → 2-Acyl-sn-glycero-3-phosphoethanolamine (n-C18:0) [cytosol]
   Genes: lplT

25. 2-Acyl-sn-glycero-3-phosphoethanolamine (n-C18:1) transporter via facilitated diffusion (periplasm) (2AGPE181tipp)
   2-Acyl-sn-glycero-3-phosphoethanolamine (n-C18:1) [periplasm] → 2-Acyl-sn-glycero-3-phosphoethanolamine (n-C18:1) [cytosol]
   Genes: lplT

26. 2-Acyl-sn-glycero-3-phosphoglycerol (n-C12:0) transporter via facilitated diffusion (periplasm) (2AGPG120tipp)
   2-Acyl-sn-glycero-3-phosphoglycerol (n-C12:0) [periplasm] → 2-Acyl-sn-glycero-3-phosphoglycerol (n-C12:0) [cytosol]
   Genes: lplT

27. 2-Acyl-sn-glycero-3-phosphoglycerol (n-C14:0) transporter via facilitated diffusion (periplasm) (2AGPG140tipp)
   2-Acyl-sn-glycero-3-phosphoglycerol (n-C14:0) [periplasm] → 2-Acyl-sn-glycero-3-phosphoglycerol (n-C14:0) [cytosol]
   Genes: lplT

28. 2-Acyl-sn-glycero-3-phosphoglycerol (n-C14:1) transporter via facilitated diffusion (periplasm) (2AGPG141tipp)
   2-Acyl-sn-glycero-3-phosphoglycerol (n-C14:1) [periplasm] → 2-Acyl-sn-glycero-3-phosphoglycerol (n-C14:1) [cytosol]
   Genes: lplT

29. 2-Acyl-sn-glycero-3-phosphoglycerol (n-C16:0) transporter via facilitated diffusion (periplasm) (2AGPG160tipp)
   2-Acyl-sn-glycero-3-phosphoglycerol (n-C16:0) [periplasm] → 2-Acyl-sn-glycero-3-phosphoglycerol (n-C16:0) [cytosol]
   Genes: lplT

30. 2-Acyl-sn-glycero-3-phosphoglycerol (n-C16:1) transporter via facilitated diffusion (periplasm) (2AGPG161tipp)
   2-Acyl-sn-glycero-3-phosphoglycerol (n-C16:1) [periplasm] → 2-Acyl-sn-glycero-3-phosphoglycerol (n-C16:1) [cytosol]
   Genes: lplT

31. 2-Acyl-sn-glycero-3-phosphoglycerol (n-C18:0) transporter via facilitated diffusion (periplasm) (2AGPG180tipp)
   2-Acyl-sn-glycero-3-phosphoglycerol (n-C18:0) [periplasm] → 2-Acyl-sn-glycero-3-phosphoglycerol (n-C18:0) [cytosol]
   Genes: lplT

32. 2-Acyl-sn-glycero-3-phosphoglycerol (n-C18:1) transporter via facilitated diffusion (periplasm) (2AGPG181tipp)
   2-Acyl-sn-glycero-3-phosphoglycerol (n-C18:1) [periplasm] → 2-Acyl-sn-glycero-3-phosphoglycerol (n-C18:1) [cytosol]
   Genes: lplT

33. 3-hydroxypropionate transport via proton symport (periplasm) (3HPPtpp)
   3-Hydroxypropanoate [cytosol] + H+ [cytosol] → 3-Hydroxypropanoate [periplasm] + H+ [periplasm]

34. 5-Dehydro-D-gluconate transport via proton symport, reversible (periplasm) (5DGLCNt2rpp)
   5-Dehydro-D-gluconate [periplasm] + H+ [periplasm] ⇌ 5-Dehydro-D-gluconate [cytosol] + H+ [cytosol]
   Genes: idnT

35. 5-Methylthio-D-ribose transport via proton symport (periplasm) (5MTRtpp)
   5-Methylthio-D-ribose [cytosol] + H+ [cytosol] → H+ [periplasm] + 5-Methylthio-D-ribose [periplasm]

36. Acetoacetate transport via proton symport  (periplasm) (ACACt2pp)
   Acetoacetate [periplasm] + H+ [periplasm] ⇌ Acetoacetate [cytosol] + H+ [cytosol]
   Genes: atoE

37. Acetaldehyde reversible transport (periplasm) (ACALDtpp)
   Acetaldehyde [periplasm] ⇌ Acetaldehyde [cytosol]
   Genes: none (spontaneous)

38. N-Acetyl-D-glucosamine transport via PEP:Pyr PTS  (periplasm) (ACGAptspp)
   Phosphoenolpyruvate [cytosol] + N-Acetyl-D-glucosamine [periplasm] → Pyruvate [cytosol] + N-Acetyl-D-glucosamine 6-phosphate [cytosol]
   Genes: (crr and ptsG and ptsH and ptsI) or (nagE and ptsH and ptsI)

39. Pyruvate reversible transport via proton symport (periplasm) (PYRt2rpp)
   Pyruvate [periplasm] + H+ [periplasm] ⇌ Pyruvate [cytosol] + H+ [cytosol]

40. N-acetyl-D-mannosamine transport via PTS  (periplasm) (ACMANAptspp)
   N-Acetyl-D-mannosamine [periplasm] + Phosphoenolpyruvate [cytosol] → Pyruvate [cytosol] + N-Acetyl-D-mannosamine 6-phosphate [cytosol]
   Genes: manX and manY and manZ and ptsH and ptsI

41. N-acetylmuramate transport via PEP:Pyr PTS (periplasm) (ACMUMptspp)
   Phosphoenolpyruvate [cytosol] + N-Acetylmuramate [periplasm] → Pyruvate [cytosol] + N-acetylmuramate 6-phosphate [cytosol]
   Genes: crr and murP and ptsH and ptsI

42. N-acetylneuraminate proton symport (periplasm) (ACNAMt2pp)
   N-Acetylneuraminate [periplasm] + H+ [periplasm] → H+ [cytosol] + N-Acetylneuraminate [cytosol]
   Genes: nanT

43. O-Acetyl-L-serine export via facilitated transport (ACSERtpp)
   O-Acetyl-L-serine [cytosol] → O-Acetyl-L-serine [periplasm]
   Genes: eamB or eamA

44. Acetate reversible transport via proton symport (periplasm) (ACt2rpp)
   Acetate [periplasm] + H+ [periplasm] ⇌ Acetate [cytosol] + H+ [cytosol]

45. Na+/Acetate symport (periplasm) (ACt4pp)
   Sodium [periplasm] + Acetate [periplasm] → Acetate [cytosol] + Sodium [cytosol]
   Genes: actP

46. Adenine transport via proton symport (reversible) (periplasm) (ADEt2rpp)
   Adenine [periplasm] + H+ [periplasm] ⇌ Adenine [cytosol] + H+ [cytosol]
   Genes: xanP or adeP

47. Adenosine transport in via proton symport (periplasm) (ADNt2pp_copy1)
   H+ [periplasm] + Adenosine [periplasm] → Adenosine [cytosol] + H+ [cytosol]
   Genes: nupG or nupC

48. Adenosine transport in via proton symport (periplasm) (ADNt2pp_copy2)
   H+ [periplasm] + Adenosine [periplasm] ⇌ Adenosine [cytosol] + H+ [cytosol]
   Genes: xapB

49. Adenosylcobalamin transport via ABC system (periplasm) (ADOCBLabcpp)
   H2O [cytosol] + ATP [cytosol] + Adenosylcobalamin [periplasm] → Adenosylcobalamin [cytosol] + H+ [cytosol] + ADP [cytosol] + Phosphate [cytosol]
   Genes: btuC and btuD and btuF

50. 2-oxoglutarate reversible transport via symport (periplasm) (AKGt2rpp)
   2-Oxoglutarate [periplasm] + H+ [periplasm] ⇌ 2-Oxoglutarate [cytosol] + H+ [cytosol]
   Genes: kgtP

51. D-alanyl-D-alanine (DalaDala) transport via ABC system (periplasm) (ALAALAabcpp)
   H2O [cytosol] + ATP [cytosol] + D-Alanyl-D-alanine [periplasm] → H+ [cytosol] + ADP [cytosol] + Phosphate [cytosol] + D-Alanyl-D-alanine [cytosol]
   Genes: (ddpA and ddpB and ddpC and ddpD and ddpF) or (dppA and dppB and dppC and dppD and dppF)

52. L-alanine transport via ABC system (periplasm) (ALAabcpp)
   H2O [cytosol] + ATP [cytosol] + L-Alanine [periplasm] → L-Alanine [cytosol] + H+ [cytosol] + ADP [cytosol] + Phosphate [cytosol]
   Genes: livF and livG and livH and livJ and livM

53. L-alanine transport in via proton symport (periplasm) (ALAt2pp_copy2)
   H+ [periplasm] + L-Alanine [periplasm] ⇌ L-Alanine [cytosol] + H+ [cytosol]

54. L-alanine transport in via proton symport (periplasm) (ALAt2pp_copy1)
   H+ [periplasm] + L-Alanine [periplasm] → L-Alanine [cytosol] + H+ [cytosol]
   Genes: cycA

55. L-alanine transport in via sodium symport (periplasm) (ALAt4pp)
   Sodium [periplasm] + L-Alanine [periplasm] → Sodium [cytosol] + L-Alanine [cytosol]
   Genes: yaaJ

56. Allantoin transport in via proton symport (periplasm) (ALLTNt2rpp)
   H+ [periplasm] + Allantoin [periplasm] ⇌ Allantoin [cytosol] + H+ [cytosol]
   Genes: allW

57. D-allose transport via ABC system (periplasm) (ALLabcpp)
   H2O [cytosol] + ATP [cytosol] + D-Allose [periplasm] → D-Allose [cytosol] + H+ [cytosol] + ADP [cytosol] + Phosphate [cytosol]
   Genes: alsA and alsB and alsC

58. Aerobactin transport via ABC system (periplasm) (ARBTNabcpp)
   H2O [cytosol] + ATP [cytosol] + Aerobactin [periplasm] → Aerobactin [cytosol] + H+ [cytosol] + ADP [cytosol] + Phosphate [cytosol]
   Genes: fhuB and fhuC and fhuD

59. Arbutin transport via PEP:Pyr PTS (periplasm) (ARBTptspp)
   Phosphoenolpyruvate [cytosol] + Arbutin [periplasm] → Pyruvate [cytosol] + Arbutin 6-phosphate [cytosol]
   Genes: (bglF and ptsH and ptsI) or (ascF and ptsH and ptsI)

60. L-ascorbate transport via PEP:Pyr PTS (periplasm) (ASCBptspp)
   Phosphoenolpyruvate [cytosol] + L-Ascorbate [periplasm] → Pyruvate [cytosol] + L-ascorbate-6-phosphate [cytosol]
   Genes: ptsH and ptsI and ulaC and ulaB and ulaA

61. L-asparagine transport via ABC system (periplasm) (ASNabcpp)
   H2O [cytosol] + ATP [cytosol] + L-Asparagine [periplasm] → L-Asparagine [cytosol] + H+ [cytosol] + ADP [cytosol] + Phosphate [cytosol]

62. L-asparagine reversible transport via proton symport (periplasm) (ASNt2rpp)
   L-Asparagine [periplasm] + H+ [periplasm] ⇌ L-Asparagine [cytosol] + H+ [cytosol]
   Genes: ansP

63. Arsenite efflux via ATP hydrolysis (periplasm) (ASO3t8pp), EC 3.6.3.16
   H2O [cytosol] + ATP [cytosol] + Arsenite [cytosol] → Arsenite [periplasm] + H+ [cytosol] + ADP [cytosol] + Phosphate [cytosol]
   Genes: arsB

64. L-aspartate transport via ABC system (periplasm) (ASPabcpp), EC 3.6.3.21
   H2O [cytosol] + L-Aspartate [periplasm] + ATP [cytosol] → L-Aspartate [cytosol] + H+ [cytosol] + ADP [cytosol] + Phosphate [cytosol]
   Genes: gltI and gltJ and gltK and gltL

65. L-aspartate transport in via proton symport (periplasm) (ASPt2pp_copy2)
   L-Aspartate [periplasm] + H+ [periplasm] ⇌ L-Aspartate [cytosol] + H+ [cytosol]

66. Aspartate transport via proton symport (2 H) (periplasm) (ASPt2_2pp)
   L-Aspartate [periplasm] + 2 H+ [periplasm] → L-Aspartate [cytosol] + 2 H+ [cytosol]
   Genes: dctA

67. L-asparate transport via proton symport (3 H) (periplasm) (ASPt2_3pp)
   L-Aspartate [periplasm] + 3 H+ [periplasm] → L-Aspartate [cytosol] + 3 H+ [cytosol]
   Genes: dcuA or dcuB

68. L-aspartate transport in via proton symport (periplasm) (ASPt2pp_copy1)
   L-Aspartate [periplasm] + H+ [periplasm] → L-Aspartate [cytosol] + H+ [cytosol]
   Genes: gltP

69. Beta-alanine transport in via proton symport (periplasm) (BALAt2pp)
   H+ [periplasm] + Beta-Alanine [periplasm] → Beta-Alanine [cytosol] + H+ [cytosol]
   Genes: cycA

70. Biotin transport via proton symport (periplasm) (BTNt2ipp)
   Biotin [periplasm] + H+ [periplasm] → Biotin [cytosol] + H+ [cytosol]

71. Butanesulfonate transport via ABC system (periplasm) (BUTSO3abcpp)
   H2O [cytosol] + ATP [cytosol] + Butanesulfonate [periplasm] → Phosphate [cytosol] + Butanesulfonate [cytosol] + H+ [cytosol] + ADP [cytosol]
   Genes: (ssuA and ssuB and ssuC) or (tauA and tauB and tauC)

72. Butyrate transport via proton symport, reversible (periplasm) (BUTt2rpp)
   Butyrate (n-C4:0) [periplasm] + H+ [periplasm] ⇌ Butyrate (n-C4:0) [cytosol] + H+ [cytosol]
   Genes: atoE

73. Cobinamide transport via ABC system (uptake, periplasm) (CBIuabcpp), EC 3.6.3.33
   Cobinamide [periplasm] + H2O [cytosol] + ATP [cytosol] → Cobinamide [cytosol] + H+ [cytosol] + ADP [cytosol] + Phosphate [cytosol]
   Genes: btuC and btuD and btuF

74. Cob(1)alamin transport via ABC system (periplasm) (CBL1abcpp), EC 3.6.3.33
   Cob(I)alamin [periplasm] + H2O [cytosol] + ATP [cytosol] → Cob(I)alamin [cytosol] + H+ [cytosol] + ADP [cytosol] + Phosphate [cytosol]
   Genes: btuC and btuD and btuF

75. L-Cysteinylglycine (Cys-Gly) transport via ABC system (periplasm) (CGLYabcpp)
   H2O [cytosol] + ATP [cytosol] + Cys Gly [periplasm] → H+ [cytosol] + ADP [cytosol] + Phosphate [cytosol] + Cys Gly [cytosol]
   Genes: dppA and dppB and dppC and dppD and dppF

76. Choline transport via ABC system (periplasm) (CHLabcpp)
   H2O [cytosol] + Choline [periplasm] + ATP [cytosol] → Choline [cytosol] + H+ [cytosol] + ADP [cytosol] + Phosphate [cytosol]
   Genes: yehW and yehX and yehY and osmF

77. Choline transport via proton symport (periplasm) (CHLt2pp)
   Choline [periplasm] + H+ [periplasm] → Choline [cytosol] + H+ [cytosol]
   Genes: betT or yeaV

78. Chitobiose transport via PEP:Pyr PTS (periplasm) (CHTBSptspp)
   N,N'-diacetylchitobiose [periplasm] + Phosphoenolpyruvate [cytosol] → Pyruvate [cytosol] + Diacetylchitobiose-6-phosphate [cytosol]
   Genes: ptsI

79. CO2 transporter via diffusion (periplasm) (CO2tpp)
   CO2 [periplasm] ⇌ CO2 [cytosol]
   Genes: none (spontaneous)

80. Coprogen transport via ABC system (periplasm) (CPGNabcpp)
   H2O [cytosol] + ATP [cytosol] + Coprogen [periplasm] → Coprogen [cytosol] + H+ [cytosol] + ADP [cytosol] + Phosphate [cytosol]
   Genes: fhuB and fhuC and fhuD

81. L-carnitine transport via ABC system (periplasm) (CRNabcpp)
   H2O [cytosol] + ATP [cytosol] + L-Carnitine [periplasm] → L-Carnitine [cytosol] + H+ [cytosol] + ADP [cytosol] + Phosphate [cytosol]
   Genes: proV and proW and proX

82. L-carnitine outward transport (H+ antiport) (CRNt2rpp)
   L-Carnitine [periplasm] + H+ [periplasm] ⇌ L-Carnitine [cytosol] + H+ [cytosol]
   Genes: proP

83. Carnitine/butyrobetaine antiporter (periplasm) (CRNt7pp)
   L-Carnitine [periplasm] + Gamma-butyrobetaine [cytosol] → L-Carnitine [cytosol] + Gamma-butyrobetaine [periplasm]
   Genes: caiT

84. Cytosine transport in via proton symport (periplasm) (CSNt2pp)
   Cytosine [periplasm] + H+ [periplasm] → Cytosine [cytosol] + H+ [cytosol]
   Genes: codB

85. Crotonobetaine transport via ABC system (periplasm) (CTBTabcpp)
   H2O [cytosol] + ATP [cytosol] + Crotonobetaine [periplasm] → H+ [cytosol] + ADP [cytosol] + Phosphate [cytosol] + Crotonobetaine [cytosol]
   Genes: proV and proW and proX

86. Cronobetaine outward transport (H+ antiport) (CTBTt2rpp)
   Crotonobetaine [periplasm] + H+ [periplasm] ⇌ H+ [cytosol] + Crotonobetaine [cytosol]
   Genes: proP

87. Cyanate transport via proton symport (periplasm) (CYNTt2pp)
   Cyanate [periplasm] + H+ [periplasm] → Cyanate [cytosol] + H+ [cytosol]
   Genes: cynX

88. D-cysteine uptake via ABC system (periplasm) (CYSDabcpp)
   H2O [cytosol] + ATP [cytosol] + D-Cysteine [periplasm] → H+ [cytosol] + ADP [cytosol] + D-Cysteine [cytosol] + Phosphate [cytosol]

89. Cytidine transport in via proton symport (periplasm) (CYTDt2pp_copy1)
   Cytidine [periplasm] + H+ [periplasm] → Cytidine [cytosol] + H+ [cytosol]
   Genes: nupC or nupG

90. Cytidine transport in via proton symport (periplasm) (CYTDt2pp_copy2)
   Cytidine [periplasm] + H+ [periplasm] ⇌ Cytidine [cytosol] + H+ [cytosol]
   Genes: xapB

91. D-lactate transport via proton symport (periplasm) (D_LACt2pp)
   H+ [periplasm] + D-Lactate [periplasm] ⇌ D-Lactate [cytosol] + H+ [cytosol]
   Genes: lldP or glcA

92. Deoxyadenosine transport in via proton symport (periplasm) (DADNt2pp)
   Deoxyadenosine [periplasm] + H+ [periplasm] → Deoxyadenosine [cytosol] + H+ [cytosol]
   Genes: nupG or nupC

93. D-alanine transport in via proton symport (periplasm) (DALAt2pp)
   H+ [periplasm] + D-Alanine [periplasm] → D-Alanine [cytosol] + H+ [cytosol]
   Genes: cycA

94. M-diaminopimelic acid ABC transport (periplasm) (DAPabcpp)
   H2O [cytosol] + ATP [cytosol] + Meso-2,6-Diaminoheptanedioate [periplasm] → Meso-2,6-Diaminoheptanedioate [cytosol] + H+ [cytosol] + ADP [cytosol] + Phosphate [cytosol]

95. Deoxycytidine transport in via proton symport (periplasm) (DCYTt2pp)
   Deoxycytidine [periplasm] + H+ [periplasm] → Deoxycytidine [cytosol] + H+ [cytosol]
   Genes: nupC or nupG

96. 2-dehydro-3-deoxy-D-gluconate transport via proton symport, reversible (periplasm) (DDGLCNt2rpp)
   2-Dehydro-3-deoxy-D-gluconate [periplasm] + H+ [periplasm] ⇌ 2-Dehydro-3-deoxy-D-gluconate [cytosol] + H+ [cytosol]
   Genes: kdgT

97. Deoxyguanosine transport in via proton symport (periplasm) (DGSNt2pp)
   Deoxyguanosine [periplasm] + H+ [periplasm] → Deoxyguanosine [cytosol] + H+ [cytosol]
   Genes: nupG

98. Dihydroxyacetone transport via facilitated diffusion (periplasm) (DHAtpp)
   Dihydroxyacetone [periplasm] ⇌ Dihydroxyacetone [cytosol]

99. Deoxyinosine transport in via proton symport (periplasm) (DINSt2pp)
   Deoxyinosine [periplasm] + H+ [periplasm] → Deoxyinosine [cytosol] + H+ [cytosol]
   Genes: nupG

100. Dimethyl sulfoxide transport via diffusion (periplasm) (DMSOtpp)
   Dimethyl sulfoxide [periplasm] ⇌ Dimethyl sulfoxide [cytosol]
   Genes: none (spontaneous)

101. D-serine transport in via proton symport (periplasm) (DSERt2pp)
   D-Serine [periplasm] + H+ [periplasm] → D-Serine [cytosol] + H+ [cytosol]
   Genes: cycA

102. Deoxyuridine transport in via proton symport (periplasm) (DURIt2pp)
   H+ [periplasm] + Deoxyuridine [periplasm] → Deoxyuridine [cytosol] + H+ [cytosol]
   Genes: nupG or nupC

103. Ethanolamine transport in via proton symport (ETHAt2pp)
   H+ [periplasm] + Ethanolamine [periplasm] → Ethanolamine [cytosol] + H+ [cytosol]

104. Ethanesulfonate transport via ABC system (periplasm) (ETHSO3abcpp)
   H2O [cytosol] + ATP [cytosol] + Ethanesulfonate [periplasm] → Ethanesulfonate [cytosol] + H+ [cytosol] + ADP [cytosol] + Phosphate [cytosol]
   Genes: ssuA and ssuB and ssuC

105. Ethanol reversible transport via diffusion (periplasm) (ETOHtrpp)
   Ethanol [periplasm] ⇌ Ethanol [cytosol]
   Genes: none (spontaneous)

106. Fructose-6-phosphate transport via phosphate antiport (periplasm) (F6Pt6_2pp)
   2 Phosphate [cytosol] + D-Fructose 6-phosphate [periplasm] → 2 Phosphate [periplasm] + D-Fructose 6-phosphate [cytosol]
   Genes: uhpT

107. Formaldehyde transport via diffusion (periplasm) (FALDtpp)
   Formaldehyde [periplasm] ⇌ Formaldehyde [cytosol]
   Genes: none (spontaneous)

108. Enterochelin transport (secretion) (FEENTERtpp)
   H+ [periplasm] + Enterochelin [cytosol] → Enterochelin [periplasm] + H+ [cytosol]
   Genes: entS

109. Fructoselysine transport via proton symport (periplasm) (FRULYSt2pp)
   Fructoselysine [periplasm] + H+ [periplasm] → Fructoselysine [cytosol] + H+ [cytosol]
   Genes: frlA

110. D-fructuronate transport via proton symport, reversible (periplasm) (FRUURt2rpp)
   D-Fructuronate [periplasm] + H+ [periplasm] ⇌ H+ [cytosol] + D-Fructuronate [cytosol]
   Genes: gntP

111. Fructose transport via PEP:Pyr PTS (f6p generating) (periplasm) (FRUpts2pp)
   Phosphoenolpyruvate [cytosol] + D-Fructose [periplasm] → Pyruvate [cytosol] + D-Fructose 6-phosphate [cytosol]
   Genes: manX and manY and manZ and ptsH and ptsI

112. D-fructose transport via PEP:Pyr PTS (periplasm) (FRUptspp)
   Phosphoenolpyruvate [cytosol] + D-Fructose [periplasm] → D-Fructose 1-phosphate [cytosol] + Pyruvate [cytosol]
   Genes: fruA and fruB and ptsH and ptsI

113. L-fucose transport via proton symport (periplasm) (FUCtpp)
   L-Fucose [periplasm] + H+ [periplasm] ⇌ L-Fucose [cytosol] + H+ [cytosol]
   Genes: fucP

114. Fumarate transport via proton symport (2 H) (periplasm) (FUMt2_2pp)
   Fumarate [periplasm] + 2 H+ [periplasm] → Fumarate [cytosol] + 2 H+ [cytosol]
   Genes: dctA

115. Fumarate transport via proton symport (3 H) (periplasm) (FUMt2_3pp)
   Fumarate [periplasm] + 3 H+ [periplasm] → Fumarate [cytosol] + 3 H+ [cytosol]
   Genes: dcuA or dcuB or dcuC

116. Sn-glycerol-3-phosphocholine transport via ABC system (periplasm) (G3PCabcpp)
   H2O [cytosol] + Sn-Glycero-3-phosphocholine [periplasm] + ATP [cytosol] → Sn-Glycero-3-phosphocholine [cytosol] + ADP [cytosol] + Phosphate [cytosol] + H+ [cytosol]
   Genes: ugpA and ugpB and ugpC and ugpE

117. Sn-glycerol-3-phosphoethanolamine transport via ABC system (periplasm) (G3PEabcpp)
   H2O [cytosol] + ATP [cytosol] + Sn-Glycero-3-phosphoethanolamine [periplasm] → Sn-Glycero-3-phosphoethanolamine [cytosol] + H+ [cytosol] + ADP [cytosol] + Phosphate [cytosol]
   Genes: ugpA and ugpB and ugpC and ugpE

118. Sn-glycerol-3-phosphoglycerol transport via ABC system (periplasm) (G3PGabcpp)
   Glycerophosphoglycerol [periplasm] + ATP [cytosol] + H2O [cytosol] → Glycerophosphoglycerol [cytosol] + H+ [cytosol] + ADP [cytosol] + Phosphate [cytosol]
   Genes: ugpA and ugpB and ugpC and ugpE

119. Sn-glycerol-3-phosphoethanolamine transport via ABC system (periplasm) (G3PIabcpp)
   Sn-Glycero-3-phospho-1-inositol [periplasm] + H2O [cytosol] + ATP [cytosol] → Sn-Glycero-3-phospho-1-inositol [cytosol] + H+ [cytosol] + ADP [cytosol] + Phosphate [cytosol]
   Genes: ugpA and ugpB and ugpC and ugpE

120. Sn-glycerol-3-phosphoserine transport via ABC system (periplasm) (G3PSabcpp)
   H2O [cytosol] + ATP [cytosol] + Glycerophosphoserine [periplasm] → Glycerophosphoserine [cytosol] + ADP [cytosol] + H+ [cytosol] + Phosphate [cytosol]
   Genes: ugpA and ugpB and ugpC and ugpE

121. Glucose-6-phosphate transport via phosphate antiport (periplasm) (G6Pt6_2pp)
   D-Glucose 6-phosphate [periplasm] + 2 Phosphate [cytosol] → 2 Phosphate [periplasm] + D-Glucose 6-phosphate [cytosol]
   Genes: uhpT

122. L-galactonate transport via proton symport (periplasm) (GALCTNLt2pp)
   L-Galactonate [periplasm] + H+ [periplasm] → L-Galactonate [cytosol] + H+ [cytosol]
   Genes: lgoT

123. D-galactonate transport via proton symport (periplasm) (GALCTNt2pp)
   D-Galactonate [periplasm] + H+ [periplasm] → D-Galactonate [cytosol] + H+ [cytosol]
   Genes: dgoT

124. D-galactarte transport via proton symport, reversible (periplasm) (GALCTt2rpp)
   D-Galactarate [periplasm] + H+ [periplasm] ⇌ D-Galactarate [cytosol] + H+ [cytosol]
   Genes: gudP or garP

125. Galactitol transport via PEP:Pyr PTS (periplasm) (GALTptspp)
   Phosphoenolpyruvate [cytosol] + Galactitol [periplasm] → Pyruvate [cytosol] + Galactitol 1-phosphate [cytosol]
   Genes: gatA and gatB and gatC and ptsH and ptsI

126. D-galacturonate transport via proton symport, reversible (periplasm) (GALURt2rpp)
   H+ [periplasm] + D-Galacturonate [periplasm] ⇌ D-Galacturonate [cytosol] + H+ [cytosol]
   Genes: exuT

127. D-galactose transport via ABC system (periplasm) (GALabcpp), EC 3.6.3.17
   H2O [cytosol] + ATP [cytosol] + D-Galactose [periplasm] → D-Galactose [cytosol] + H+ [cytosol] + ADP [cytosol] + Phosphate [cytosol]
   Genes: (mglA and mglB and mglC) or (yjfF and ytfQ and ytfR and ytfT)

128. D-galactose transport in via proton symport (periplasm) (GALt2pp)
   D-Galactose [periplasm] + H+ [periplasm] → D-Galactose [cytosol] + H+ [cytosol]
   Genes: galP

129. D-Glucosamine 6-phosphate transport via phosphate antiport (periplasm) (GAM6Pt6_2pp)
   D-Glucosamine 6-phosphate [periplasm] + 2 Phosphate [cytosol] → 2 Phosphate [periplasm] + D-Glucosamine 6-phosphate [cytosol]
   Genes: uhpT

130. D-glucosamine transport via PEP:Pyr PTS (periplasm) (GAMptspp)
   Phosphoenolpyruvate [cytosol] + D-Glucosamine [periplasm] → Pyruvate [cytosol] + D-Glucosamine 6-phosphate [cytosol]
   Genes: manX and manY and manZ and ptsH and ptsI

131. D-gluconate transport via proton symport, reversible (periplasm) (GLCNt2rpp)
   D-Gluconate [periplasm] + H+ [periplasm] ⇌ D-Gluconate [cytosol] + H+ [cytosol]
   Genes: gntP or gntU or gntT or idnT

132. D-glucarate transport via proton symport, reversible (periplasm) (GLCRt2rpp)
   H+ [periplasm] + D-Glucarate [periplasm] ⇌ D-Glucarate [cytosol] + H+ [cytosol]
   Genes: garP or gudP

133. D-glucuronate transport via proton symport, reversible (periplasm) (GLCURt2rpp)
   H+ [periplasm] + D-Glucuronate [periplasm] ⇌ D-Glucuronate [cytosol] + H+ [cytosol]
   Genes: kdgT or exuT

134. D-glucose transport via ABC system (periplasm) (GLCabcpp), EC 3.6.3.17
   H2O [cytosol] + ATP [cytosol] + D-Glucose [periplasm] → H+ [cytosol] + ADP [cytosol] + D-Glucose [cytosol] + Phosphate [cytosol]
   Genes: mglA and mglB and mglC

135. D-glucose transport via PEP:Pyr PTS (periplasm) (GLCptspp)
   Phosphoenolpyruvate [cytosol] + D-Glucose [periplasm] → Pyruvate [cytosol] + D-Glucose 6-phosphate [cytosol]
   Genes: (crr and malX and ptsH and ptsI) or (crr and ptsG and ptsH and ptsI) or (manX and manY and manZ and ptsH and ptsI)

136. D-glucose transport in via proton symport (periplasm) (GLCt2pp)
   D-Glucose [periplasm] + H+ [periplasm] → D-Glucose [cytosol] + H+ [cytosol]
   Genes: galP

137. L-glutamine transport via ABC system (periplasm) (GLNabcpp), EC 3.6.3.21
   H2O [cytosol] + ATP [cytosol] + L-Glutamine [periplasm] → H+ [cytosol] + ADP [cytosol] + Phosphate [cytosol] + L-Glutamine [cytosol]
   Genes: glnH and glnP and glnQ

138. L-glutamate transport via ABC system (periplasm) (GLUabcpp), EC 3.6.3.21
   H2O [cytosol] + ATP [cytosol] + L-Glutamate [periplasm] → L-Glutamate [cytosol] + H+ [cytosol] + ADP [cytosol] + Phosphate [cytosol]
   Genes: gltI and gltJ and gltK and gltL

139. 4-aminobutyrate/glutamate antiport (periplasm) (GLUABUTt7pp)
   L-Glutamate [periplasm] + 4-Aminobutanoate [cytosol] ⇌ L-Glutamate [cytosol] + 4-Aminobutanoate [periplasm]
   Genes: gadC

140. 4-aminobutyrate transport in via proton symport (periplasm) (ABUTt2pp)
   4-Aminobutanoate [periplasm] + H+ [periplasm] → H+ [cytosol] + 4-Aminobutanoate [cytosol]
   Genes: gabP

141. L-glutamate transport via proton symport, reversible (periplasm) (GLUt2rpp)
   L-Glutamate [periplasm] + H+ [periplasm] ⇌ L-Glutamate [cytosol] + H+ [cytosol]
   Genes: gltP

142. Na+/glutamate symport (periplasm) (GLUt4pp)
   Sodium [periplasm] + L-Glutamate [periplasm] → L-Glutamate [cytosol] + Sodium [cytosol]
   Genes: gltS

143. Glyceraldehyde facilitated diffusion (periplasm) (GLYALDtpp)
   D-Glyceraldehyde [periplasm] ⇌ D-Glyceraldehyde [cytosol]
   Genes: glpF

144. Glycine betaine transport via ABC system (periplasm) (GLYBabcpp)
   H2O [cytosol] + ATP [cytosol] + Glycine betaine [periplasm] → Glycine betaine [cytosol] + H+ [cytosol] + ADP [cytosol] + Phosphate [cytosol]
   Genes: yehW and yehX and yehY and osmF

145. Glycine betaine transport via proton symport (periplasm) (GLYBt2pp)
   H+ [periplasm] + Glycine betaine [periplasm] → Glycine betaine [cytosol] + H+ [cytosol]
   Genes: yeaV or proP

146. Sn-Glycerol 2-phosphate transport via ABC system (periplasm) (GLYC2Pabcpp)
   H2O [cytosol] + ATP [cytosol] + Glycerol 2-phosphate [periplasm] → Glycerol 2-phosphate [cytosol] + ADP [cytosol] + H+ [cytosol] + Phosphate [cytosol]
   Genes: ugpA and ugpB and ugpC and ugpE

147. Sn-Glycerol 3-phosphate transport via ABC system (periplasm) (GLYC3Pabcpp), EC 3.6.3.20
   ATP [cytosol] + H2O [cytosol] + Glycerol 3-phosphate [periplasm] → Glycerol 3-phosphate [cytosol] + H+ [cytosol] + ADP [cytosol] + Phosphate [cytosol]
   Genes: ugpA and ugpB and ugpC and ugpE

148. Glycerol-3-phosphate : phosphate antiporter (periplasm) (GLYC3Pt6pp)
   Glycerol 3-phosphate [periplasm] + Phosphate [cytosol] → Phosphate [periplasm] + Glycerol 3-phosphate [cytosol]
   Genes: glpT

149. D-glycerate transport via proton symport, reversible (periplasm) (GLYCAt2rpp)
   H+ [periplasm] + (R)-Glycerate [periplasm] ⇌ (R)-Glycerate [cytosol] + H+ [cytosol]
   Genes: gudP or garP

150. Glycolate transport via proton symport, reversible (periplasm) (GLYCLTt2rpp)
   Glycolate [periplasm] + H+ [periplasm] ⇌ Glycolate [cytosol] + H+ [cytosol]
   Genes: lldP or glcA

151. Glycolate transport via sodium symport (periplasm) (GLYCLTt4pp)
   Glycolate [periplasm] + Sodium [periplasm] → Sodium [cytosol] + Glycolate [cytosol]
   Genes: actP

152. Glycerol transport via channel (periplasm) (GLYCtpp)
   Glycerol [cytosol] ⇌ Glycerol [periplasm]
   Genes: glpF (can also be spontaneous)

153. Glycine transport in via proton symport (periplasm) (GLYt2pp_copy1)
   Glycine [periplasm] + H+ [periplasm] → H+ [cytosol] + Glycine [cytosol]
   Genes: cycA or yeaV

154. Glycine transport in via proton symport (periplasm) (GLYt2pp_copy2)
   Glycine [periplasm] + H+ [periplasm] ⇌ H+ [cytosol] + Glycine [cytosol]

155. Glycine transport in via sodium symport (periplasm) (GLYt4pp)
   Sodium [periplasm] + Glycine [periplasm] → Sodium [cytosol] + Glycine [cytosol]
   Genes: yaaJ

156. Guanosine transport in via proton symport (periplasm) (GSNt2pp)
   Guanosine [periplasm] + H+ [periplasm] → H+ [cytosol] + Guanosine [cytosol]
   Genes: nupG

157. Guanine transport in via proton symport (periplasm) (GUAt2pp)
   Guanine [periplasm] + H+ [periplasm] → Guanine [cytosol] + H+ [cytosol]
   Genes: xanP

158. Guanine transport via diffusion (periplasm) (GUAtpp)
   Guanine [periplasm] ⇌ Guanine [cytosol]

159. H2O transport via diffusion (periplasm) (H2Otpp)
   H2O [periplasm] ⇌ H2O [cytosol]
   Genes: aqpZ (can also be spontaneous)

160. H2s transport (periplasm) (H2St1pp)
   Hydrogen sulfide [cytosol] → Hydrogen sulfide [periplasm]
   Genes: none (spontaneous)

161. Hydrogen transport diffusion (periplasm) (H2tpp)
   Hydrogen [periplasm] ⇌ Hydrogen [cytosol]
   Genes: none (spontaneous)

162. 3-hydroxycinnamic acid transport via proton symport, reversible (periplasm) (HCINNMt2rpp)
   H+ [periplasm] + 3-hydroxycinnamic acid [periplasm] ⇌ 3-hydroxycinnamic acid [cytosol] + H+ [cytosol]
   Genes: mhpT

163. Hexanoate transport via proton symport, reversible (periplasm) (HEXt2rpp)
   Hexanoate (n-C6:0) [periplasm] + H+ [periplasm] ⇌ Hexanoate (n-C6:0) [cytosol] + H+ [cytosol]
   Genes: atoE

164. L-histidine transport via ABC system (periplasm) (HISabcpp), EC 3.6.3.21
   H2O [cytosol] + L-Histidine [periplasm] + ATP [cytosol] → L-Histidine [cytosol] + H+ [cytosol] + ADP [cytosol] + Phosphate [cytosol]
   Genes: hisJ and hisM and hisP and hisQ

165. L-histidine reversible transport via proton symport (periplasm) (HISt2rpp)
   L-Histidine [periplasm] + H+ [periplasm] ⇌ L-Histidine [cytosol] + H+ [cytosol]
   Genes: aroP

166. L-homoserineserine efflux via proton symport (HOMt2pp)
   L-Homoserine [cytosol] + H+ [periplasm] → L-Homoserine [periplasm] + H+ [cytosol]
   Genes: rhtA or rhtB

167. 3-(3-hydroxyphenyl)propionate transport via proton symport, reversible (periplasm) (HPPPNt2rpp)
   3-(3-hydroxy-phenyl)propionate [periplasm] + H+ [periplasm] ⇌ H+ [cytosol] + 3-(3-hydroxy-phenyl)propionate [cytosol]
   Genes: mhpT

168. Hypoxanthine transport (periplasm) (HYXNtpp)
   Hypoxanthine [periplasm] ⇌ Hypoxanthine [cytosol]

169. L-idonate transport via proton symport, reversible (periplasm) (IDONt2rpp), EC 3.6.3
   L-Idonate [periplasm] + H+ [periplasm] ⇌ L-Idonate [cytosol] + H+ [cytosol]
   Genes: idnT

170. L-isoleucine transport via ABC system (periplasm) (ILEabcpp)
   H2O [cytosol] + L-Isoleucine [periplasm] + ATP [cytosol] → L-Isoleucine [cytosol] + H+ [cytosol] + ADP [cytosol] + Phosphate [cytosol]
   Genes: livF and livG and livH and livJ and livM

171. L-isoleucine reversible transport via proton symport (periplasm) (ILEt2rpp)
   L-Isoleucine [periplasm] + H+ [periplasm] ⇌ L-Isoleucine [cytosol] + H+ [cytosol]
   Genes: brnQ